Reactions with no subsystem in an organism or community that the file does not name
Subsystem of iEcHS_1320 (pascalaldo/bigg_models_data), a genome-scale metabolic model of an organism or community that the file does not name. It holds 8 reactions and 6 genes.

1. E. coli biomass objective function (iJO1366) - WT - with 53.95 GAM estimate (Ec_biomass_iJO1366_WT_53p95M)
   0.000335 Nicotinamide adenine dinucleotide phosphate - reduced [cytosol] + 0.00229 cardiolipin (tetrahexadec-9-enoyl, n-C16:1) [periplasm] + 0.005707 Phosphatidylglycerol (dihexadecanoyl, n-C16:0) [cytosol] + 0.333448 L-Lysine [cytosol] + 0.000168 Coenzyme A [cytosol] + 0.000223 Adenosylcobalamin [cytosol] + 0.03327 Putrescine [cytosol] + 0.055234 L-Tryptophan [cytosol] + 0.000223 Protoheme [cytosol] + 0.000223 Heme O [cytosol] + 0.209684 L-Serine [cytosol] + 0.002944 cardiolipin (tetrahexadecanoyl, n-C16:0) [periplasm] + 0.149336 L-Methionine [cytosol] + 0.246506 L-Threonine [cytosol] + 0.411184 L-Valine [cytosol] + 0.000223 Menaquinol 8 [cytosol] + 9.8e-05 Succinyl-CoA [cytosol] + 0.282306 L-Isoleucine [cytosol] + 0.499149 L-Alanine [cytosol] + 0.000223 chorismate [cytosol] + 0.595297 Glycine [cytosol] + 0.001961 Phosphatidylglycerol (dioctadec-11-enoyl, n-C18:1) [periplasm] + 0.214798 L-Proline [cytosol] + 0.00118 cardiolipin (tetraoctadec-11-enoyl, n-C18:1) [periplasm] + 0.025612 dCTP [cytosol] + 0.000223 Siroheme [cytosol] + 0.255712 L-Glutamate [cytosol] + 0.140101 UTP [cytosol] + 0.437778 L-Leucine [cytosol] + 0.001787 Nicotinamide adenine dinucleotide [cytosol] + 0.012366 phosphatidylethanolamine (dihexadecanoyl, n-C16:0) [cytosol] + 0.000324 Zinc [cytosol] + 7e-06 molybdopterin guanine dinucleotide [cytosol] + 0.000116 bis-molybdopterin guanine dinucleotide [cytosol] + 0.000223 S-Adenosyl-L-methionine [cytosol] + 0.024805 dATP [cytosol] + 0.000223 Pyridoxal 5'-phosphate [cytosol] + 0.000223 Reduced glutathione [cytosol] + 0.031798 phosphatidylethanolamine (dihexadecanoyl, n-C16:0) [periplasm] + 5.5e-05 Undecaprenyl diphosphate [cytosol] + 0.004126 Sulfate [cytosol] + 0.000307 nickel [cytosol] + 0.024732 phosphatidylethanolamine (dihexadec-9enoyl, n-C16:1) [periplasm] + 0.000223 Flavin adenine dinucleotide oxidized [cytosol] + 0.000223 5,6,7,8-Tetrahydrofolate [cytosol] + 0.000674 Cu2+ [cytosol] + 4.5e-05 Nicotinamide adenine dinucleotide - reduced [cytosol] + 0.008253 magnesium [cytosol] + 0.18569 potassium [cytosol] + 0.007428 Fe3+ [cytosol] + 0.28742 L-Arginine [cytosol] + 0.000223 Thiamine diphosphate [cytosol] + 0.012747 phosphatidylethanolamine (dioctadec-11-enoyl, n-C18:1) [periplasm] + 0.005448 two disacharide linked murein units, tetrapeptide corsslinked tetrapeptide (A2pm->D-ala) (middle of chain) [periplasm] + 2e-06 Biotin [cytosol] + 0.009618 phosphatidylethanolamine (dihexadec-9enoyl, n-C16:1) [cytosol] + 0.006744 Spermidine [cytosol] + 3.1e-05 Malonyl-CoA [cytosol] + 0.002288 Phosphatidylglycerol (dioctadec-11-enoyl, n-C18:1) [cytosol] + 0.004957 phosphatidylethanolamine (dioctadec-11-enoyl, n-C18:1) [cytosol] + 0.000223 5-Methyltetrahydrofolate [cytosol] + 0.004892 Phosphatidylglycerol (dihexadecanoyl, n-C16:0) [periplasm] + 0.000223 Ubiquinol-8 [cytosol] + 0.008151 core oligosaccharide lipid A [extracellular space] + 0.000223 2-Demethylmenaquinol 8 [cytosol] + 0.004952 Chloride [cytosol] + 0.000673 three disacharide linked murein units (tetrapeptide crosslinked tetrapeptide (A2pm->D-ala) & tetrapeptide corsslinked tetrapeptide (A2pm->D-ala)) (middle of chain) [periplasm] + 0.012379 Ammonium [cytosol] + 7e-06 molybdopterin cytosine dinucleotide [cytosol] + 0.025612 dGTP [cytosol] + 0.005381 two linked disacharide tetrapeptide murein units (uncrosslinked, middle of chain) [periplasm] + 0.255712 L-Glutamine [cytosol] + 0.000223 Enterochelin [cytosol] + 0.000248 [4Fe-4S] iron-sulfur cluster [cytosol] + 0.004439 Phosphatidylglycerol (dihexadec-9-enoyl, n-C16:1) [cytosol] + 0.154187 Glycogen [cytosol] + 0.234232 L-Asparagine [cytosol] + 0.088988 L-Cysteine [cytosol] + 0.001345 two linked disacharide tripeptide murein units (uncrosslinked, middle of chain) [periplasm] + 0.133993 L-Tyrosine [cytosol] + 0.000279 Acetyl-CoA [cytosol] + 0.004952 Calcium [cytosol] + 2.5e-05 [2Fe-2S] iron-sulfur cluster [cytosol] + 0.000223 5,10-Methylenetetrahydrofolate [cytosol] + 3e-06 lipoate (protein bound) [cytosol] + 0.180021 L-Phenylalanine [cytosol] + 0.000605 two disacharide linked murein units, tripeptide crosslinked tetrapeptide (A2pm->D-ala) (middle of chain) [periplasm] + 0.000223 Riboflavin [cytosol] + 0.003805 Phosphatidylglycerol (dihexadec-9-enoyl, n-C16:1) [periplasm] + 54.12 ATP [cytosol] + 0.000112 Nicotinamide adenine dinucleotide phosphate [cytosol] + 0.024805 dTTP [cytosol] + 0.129799 CTP [cytosol] + 0.209121 GTP [cytosol] + 7e-06 Molybdate [cytosol] + 0.234232 L-Aspartate [cytosol] + 0.000223 10-Formyltetrahydrofolate [cytosol] + 0.000658 Mn2+ [cytosol] + 2.4e-05 Co2+ [cytosol] + 0.006388 Fe2+ [cytosol] + 48.7529 H2O [cytosol] + 0.092056 L-Histidine [cytosol] → 53.95 ADP [cytosol] + 53.9459 Phosphate [cytosol] + 0.749831 Diphosphate [cytosol] + 53.95 H+ [cytosol]

2. E. coli biomass objective function (iJO1366) - core - with 53.95 GAM estimate (Ec_biomass_iJO1366_core_53p95M)
   0.000223 Siroheme [cytosol] + 0.000576 Coenzyme A [cytosol] + 0.056843 L-Tryptophan [cytosol] + 0.000223 Protoheme [cytosol] + 0.000323 nickel [cytosol] + 0.215792 L-Serine [cytosol] + 0.153686 L-Methionine [cytosol] + 0.253687 L-Threonine [cytosol] + 0.000223 Flavin adenine dinucleotide oxidized [cytosol] + 0.290529 L-Isoleucine [cytosol] + 0.343161 L-Lysine [cytosol] + 0.000691 Mn2+ [cytosol] + 0.26316 L-Glutamate [cytosol] + 0.007808 Fe3+ [cytosol] + 0.221055 L-Proline [cytosol] + 0.000223 2-Octaprenyl-6-hydroxyphenol [cytosol] + 0.027017 dCTP [cytosol] + 0.000223 10-Formyltetrahydrofolate [cytosol] + 0.450531 L-Leucine [cytosol] + 0.001831 Nicotinamide adenine dinucleotide [cytosol] + 0.017868 phosphatidylethanolamine (dihexadecanoyl, n-C16:0) [cytosol] + 0.144104 UTP [cytosol] + 0.000122 bis-molybdopterin guanine dinucleotide [cytosol] + 0.000223 S-Adenosyl-L-methionine [cytosol] + 0.000223 Pyridoxal 5'-phosphate [cytosol] + 0.137896 L-Tyrosine [cytosol] + 0.045946 phosphatidylethanolamine (dihexadecanoyl, n-C16:0) [periplasm] + 5.5e-05 Undecaprenyl diphosphate [cytosol] + 0.004338 Sulfate [cytosol] + 0.26316 L-Glutamine [cytosol] + 0.423162 L-Valine [cytosol] + 0.000223 5,6,7,8-Tetrahydrofolate [cytosol] + 0.013894 two disacharide linked murein units, pentapeptide crosslinked tetrapeptide (A2pm->D-ala) (middle of chain) [periplasm] + 0.000709 Cu2+ [cytosol] + 0.026166 dATP [cytosol] + 0.019456 KDO(2)-lipid IV(A) [extracellular space] + 0.02106 phosphatidylethanolamine (dihexadec-9enoyl, n-C16:1) [periplasm] + 0.195193 potassium [cytosol] + 0.295792 L-Arginine [cytosol] + 2e-06 Biotin [cytosol] + 0.000223 5,10-Methylenetetrahydrofolate [cytosol] + 0.000223 Riboflavin [cytosol] + 0.215096 GTP [cytosol] + 0.000223 Thiamine diphosphate [cytosol] + 0.612638 Glycine [cytosol] + 0.005205 Chloride [cytosol] + 0.013013 Ammonium [cytosol] + 0.027017 dGTP [cytosol] + 0.00026 [4Fe-4S] iron-sulfur cluster [cytosol] + 0.241055 L-Asparagine [cytosol] + 0.09158 L-Cysteine [cytosol] + 0.054154 phosphatidylethanolamine (dihexadec-9enoyl, n-C16:1) [cytosol] + 0.005205 Calcium [cytosol] + 2.6e-05 [2Fe-2S] iron-sulfur cluster [cytosol] + 0.008675 magnesium [cytosol] + 0.185265 L-Phenylalanine [cytosol] + 0.000341 Zinc [cytosol] + 54.1248 ATP [cytosol] + 0.513689 L-Alanine [cytosol] + 0.000447 Nicotinamide adenine dinucleotide phosphate [cytosol] + 0.026166 dTTP [cytosol] + 0.133508 CTP [cytosol] + 7e-06 Molybdate [cytosol] + 0.241055 L-Aspartate [cytosol] + 0.006715 Fe2+ [cytosol] + 2.5e-05 Co2+ [cytosol] + 48.6015 H2O [cytosol] + 0.094738 L-Histidine [cytosol] → 53.95 ADP [cytosol] + 53.9457 Phosphate [cytosol] + 0.773903 Diphosphate [cytosol] + 53.95 H+ [cytosol]

3. LPS heptose kinase II (LPS core synthesis) (HEPK2)
   ATP + heptosyl-phospho-heptosyl-heptosyl-kdo2-lipidA → ADP + phospho-heptosyl-phospho-heptosyl-heptosyl-kdo2-lipidA + H+  (cytosol)
   Genes: EcHS_A3836

4. glucosyltransferase II (LPS core synthesis) (GLCTR2)
   UDPglucose + galactosyl-glucosyl-inner core oligosaccharide lipid A → glucosyl-galactosyl-glucosyl-inner core oligosaccharide lipid A + UDP + H+  (cytosol)
   Genes: EcHS_A3838

5. glucosyltransferase III (LPS core synthesis) (GLCTR3)
   glucosyl-galactosyl-glucosyl-inner core oligosaccharide lipid A + UDPglucose → glucosyl-glucosyl-galactosyl-glucosyl-inner core oligosaccharide lipid A + UDP + H+  (cytosol)
   Genes: EcHS_A3835

6. Phenylpyruvate:oxygen oxidoreductase (hydroxylating,decarboxylating) (PPOR), EC 1.13.11.27
   Phenylpyruvate + O2 → CO2 + 2 hydroxyphenylacetate  (cytosol)
   Genes: EcHS_A4453

7. 3-hydroxyisobutyryl-CoA hydrolase (3HBCOAHL), EC 3.1.2.4
   H2O + (S)-3-Hydroxyisobutyryl-CoA → Coenzyme A + H+ + 3-Hydroxy-2-methylpropanoate  (cytosol)
   Genes: EcHS_A4452

8. cellobiose transport via PEP:Pyr PTS (CELLBpts)
   Phosphoenolpyruvate [cytosol] + cellobiose [extracellular space] → Pyruvate [periplasm] + 6-Phospho-beta-D-glucosyl-(1,4)-D-glucose [cytosol]
   Genes: EcHS_A1620

Genes: EcHS_A3836, EcHS_A3838, EcHS_A4453, EcHS_A4452, EcHS_A3835, EcHS_A1620